# Metabolic pathways - Atrimonas thermophila (part 2 of 5)
KEGG pathway atho01100
Organism: Atrimonas thermophila (Prokaryotes > Bacteria > Atribacterota > Atrimonas)
Projected from a reference pathway through KEGG orthologs, so not all of it need apply to this organism.

C1-unit interconversion, prokaryotes (module M00140, complete in this genome):
Step 4: 10-Formyltetrahydrofolate <=> Tetrahydrofolate. Tetrahydrofolate + Formate + ATP <=> ADP + Orthophosphate + 10-Formyltetrahydrofolate (R00943, EC 6.3.4.3). Catalysed by formate--tetrahydrofolate ligase: M15_16070.

Formaldehyde assimilation, ribulose monophosphate pathway (module M00345, complete in this genome):
Step 1: D-Ribulose 5-phosphate + Formaldehyde <=> D-arabino-Hex-3-ulose 6-phosphate (R05338, EC 4.1.2.43). Catalysed by 3-hexulose-6-phosphate synthase: M15_02490.
Step 2: D-arabino-Hex-3-ulose 6-phosphate <=> D-Fructose 6-phosphate (R05339, EC 5.3.1.27). Catalysed by 6-phospho-3-hexuloisomerase: hxlB (M15_02500).
Step 3: D-Fructose 6-phosphate <=> D-Fructose 1,6-bisphosphate. Reaction R00756 (pfp, M15_20790), as in step 3 of module M00001.
Step 4: D-Fructose 1,6-bisphosphate <=> D-Glyceraldehyde 3-phosphate. Reaction R01068 (M15_10760, M15_10930, M15_11530, M15_21870), as in step 4 of module M00001.

Leucine biosynthesis, 2-oxoisovalerate => 2-oxoisocaproate (module M00432, complete in this genome):
Step 1: 3-Methyl-2-oxobutanoic acid + Acetyl-CoA <=> alpha-Isopropylmalate. alpha-Isopropylmalate + CoA <=> Acetyl-CoA + 3-Methyl-2-oxobutanoic acid + H2O (R01213, EC 2.3.3.13). Catalysed by 2-isopropylmalate synthase: M15_01100, cimA (M15_12970).
Step 2: alpha-Isopropylmalate => (2R,3S)-3-Isopropylmalate. alpha-Isopropylmalate <=> 2-Isopropylmaleate + H2O (R03968, EC 4.2.1.33). Catalysed by 3-isopropylmalate/(R)-2-methylmalate dehydratase large subunit: leuC (M15_01090), M15_16130; 3-isopropylmalate/(R)-2-methylmalate dehydratase small subunit: leuD (M15_01080), M15_16120. Then: (2R,3S)-3-Isopropylmalate <=> 2-Isopropylmaleate + H2O (R04001, EC 4.2.1.33). Catalysed by 3-isopropylmalate/(R)-2-methylmalate dehydratase large subunit: leuC, M15_16130; 3-isopropylmalate/(R)-2-methylmalate dehydratase small subunit: leuD, M15_16120.
Step 3: (2R,3S)-3-Isopropylmalate <=> 4-Methyl-2-oxopentanoate. (2R,3S)-3-Isopropylmalate + NAD+ <=> (2S)-2-Isopropyl-3-oxosuccinate + NADH + H+ (R04426, EC 1.1.1.85). Catalysed by 3-isopropylmalate dehydrogenase: M15_00450. Then: 4-Methyl-2-oxopentanoate + CO2 <=> (2S)-2-Isopropyl-3-oxosuccinate (R01652). Non-enzymatic.

dTDP-L-Rha biosynthesis, Glc-1P => dTDP-L-Rha (module M00793, complete in this genome):
Step 1: D-Glucose 1-phosphate <=> dTDP-glucose. dTTP + D-Glucose 1-phosphate <=> Diphosphate + dTDP-glucose (R02328, EC 2.7.7.24). Catalysed by glucose-1-phosphate thymidylyltransferase: rfbA (M15_19520).
Step 2: dTDP-glucose <=> dTDP-4-oxo-6-deoxy-D-glucose. dTDP-glucose <=> dTDP-4-oxo-6-deoxy-D-glucose + H2O (R06513, EC 4.2.1.46). Catalysed by dTDP-glucose 4,6-dehydratase: rfbB (M15_19550).
Step 3: dTDP-4-oxo-6-deoxy-D-glucose <=> dTDP-4-dehydro-beta-L-rhamnose (R06514, EC 5.1.3.13). Catalysed by dTDP-4-dehydrorhamnose 3,5-epimerase: rfbC (M15_19530).
Step 4: dTDP-4-dehydro-beta-L-rhamnose <=> dTDP-L-rhamnose. dTDP-L-rhamnose + NADP+ <=> dTDP-4-dehydro-beta-L-rhamnose + NADPH + H+ (R02777, EC 1.1.1.133). Catalysed by dTDP-4-dehydrorhamnose reductase: rfbD (M15_19540).

Glycogen biosynthesis, glucose-1P => glycogen/starch (module M00854, complete in this genome):
Step 1: D-Glucose 1-phosphate <=> UDP-glucose. UTP + D-Glucose 1-phosphate <=> Diphosphate + UDP-glucose (R00289, EC 2.7.7.9). Catalysed by UTP--glucose-1-phosphate uridylyltransferase: galU (M15_03010).
Step 2: UDP-glucose <=> Amylose. Reaction R00292. No gene is listed for this step.
Step 3: From the substrate of step 1: D-Glucose 1-phosphate <=> ADP-glucose. ATP + D-Glucose 1-phosphate <=> Diphosphate + ADP-glucose (R00948, EC 2.7.7.27). Catalysed by glucose-1-phosphate adenylyltransferase: M15_12880, M15_12910.
Step 4: ADP-glucose <=> Amylose. ADP-glucose + Amylose <=> ADP + Amylose (R02421, EC 2.4.1.21). Catalysed by starch synthase: glgA (M15_07940).
Step 5: Amylose <=> Starch (R02110, EC 2.4.1.18). Catalysed by 1,4-alpha-glucan branching enzyme: glgB (M15_20770).

Lipoic acid biosynthesis, plants and bacteria, octanoyl-ACP => dihydrolipoyl-E2/H (module M00881, complete in this genome):
Step 1: Octanoyl-[acp] <=> [Lipoyl-carrier protein E2]-N6-octanoyl-L-lysine. Octanoyl-[acp] + Lipoyl-carrier protein E2 <=> [Lipoyl-carrier protein E2]-N6-octanoyl-L-lysine + Acyl-carrier protein (R12427, EC 2.3.1.181). Catalysed by lipoyl(octanoyl) transferase: lipB (M15_01050).
Step 2: [Lipoyl-carrier protein E2]-N6-octanoyl-L-lysine <=> Enzyme N6-(dihydrolipoyl)lysine. [Lipoyl-carrier protein E2]-N6-octanoyl-L-lysine + [Fe-S] cluster scaffold protein carrying a [4Fe-4S]2+ cluster + 2 S-Adenosyl-L-methionine + 2 Reduced [2Fe-2S] ferredoxin + 8 H+ <=> Enzyme N6-(dihydrolipoyl)lysine + [Fe-S] cluster scaffold protein + 2 Hydrogen sulfide + 4 Fe2+ + 2 L-Methionine + 2 5'-Deoxyadenosine + 2 Oxidized [2Fe-2S] ferredoxin (R12423, EC 2.8.1.8). Catalysed by lipoyl synthase: lipA (M15_01060).
Step 3: From the substrate of step 1: Octanoyl-[acp] <=> [Glycine cleavage system H]-N6-octanoyl-L-lysine. Octanoyl-[acp] + Glycine cleavage system H <=> [Glycine cleavage system H]-N6-octanoyl-L-lysine + Acyl-carrier protein (R12428, EC 2.3.1.181). Catalysed by lipoyl(octanoyl) transferase: lipB; lipoyl(octanoyl) transferase: lipM_1 (M15_10820), lipM_2 (M15_10990).
Step 4: [Glycine cleavage system H]-N6-octanoyl-L-lysine <=> Dihydrolipoylprotein. [Glycine cleavage system H]-N6-octanoyl-L-lysine + [Fe-S] cluster scaffold protein carrying a [4Fe-4S]2+ cluster + 2 S-Adenosyl-L-methionine + 2 Reduced [2Fe-2S] ferredoxin + 8 H+ <=> Dihydrolipoylprotein + [Fe-S] cluster scaffold protein + 2 Hydrogen sulfide + 4 Fe2+ + 2 L-Methionine + 2 5'-Deoxyadenosine + 2 Oxidized [2Fe-2S] ferredoxin (R12424, EC 2.8.1.8). Catalysed by lipoyl synthase: lipA.

Thiamine salvage pathway, HMP/HET => TMP (module M00899, complete in this genome):
Step 1: 5-(2-Hydroxyethyl)-4-methylthiazole <=> 4-Methyl-5-(2-phosphooxyethyl)thiazole. ATP + 5-(2-Hydroxyethyl)-4-methylthiazole <=> ADP + 4-Methyl-5-(2-phosphooxyethyl)thiazole (R04448, EC 2.7.1.50). Catalysed by hydroxyethylthiazole kinase: thiM (M15_05950).
Step 2: New starting compound: 4-Amino-5-hydroxymethyl-2-methylpyrimidine <=> 4-Amino-2-methyl-5-(phosphooxymethyl)pyrimidine. ATP + 4-Amino-5-hydroxymethyl-2-methylpyrimidine <=> ADP + 4-Amino-2-methyl-5-(phosphooxymethyl)pyrimidine (R03471, EC 2.7.1.49). Catalysed by hydroxymethylpyrimidine/phosphomethylpyrimidine kinase: thiD (M15_05980).
Step 3: 4-Amino-2-methyl-5-(phosphooxymethyl)pyrimidine <=> 4-Amino-5-hydroxymethyl-2-methylpyrimidine diphosphate. ATP + 4-Amino-2-methyl-5-(phosphooxymethyl)pyrimidine <=> ADP + 4-Amino-5-hydroxymethyl-2-methylpyrimidine diphosphate (R04509, EC 2.7.4.7). Catalysed by hydroxymethylpyrimidine/phosphomethylpyrimidine kinase: thiD.
Step 4: 4-Amino-5-hydroxymethyl-2-methylpyrimidine diphosphate + 4-Methyl-5-(2-phosphooxyethyl)thiazole <=> Thiamin monophosphate. 4-Amino-5-hydroxymethyl-2-methylpyrimidine diphosphate + 4-Methyl-5-(2-phosphooxyethyl)thiazole <=> Diphosphate + Thiamin monophosphate (R03223, EC 2.5.1.3). Catalysed by thiamine-phosphate pyrophosphorylase: thiE (M15_05960).

Serine biosynthesis, glycerate-3P => serine (module M00020, complete in this genome):
Step 1: 3-Phospho-D-glycerate <=> 3-Phosphonooxypyruvate. 3-Phospho-D-glycerate + NAD+ <=> 3-Phosphonooxypyruvate + NADH + H+ (R01513, EC 1.1.1.95). Catalysed by D-3-phosphoglycerate dehydrogenase / 2-oxoglutarate reductase: M15_13120, M15_16840.
Step 2: 3-Phosphonooxypyruvate <=> O-Phospho-L-serine. O-Phospho-L-serine + 2-Oxoglutarate <=> 3-Phosphonooxypyruvate + L-Glutamate (R04173, EC 2.6.1.52). Catalysed by phosphoserine aminotransferase: serC (M15_11390).
Step 3: O-Phospho-L-serine <=> L-Serine. O-Phospho-L-serine + H2O <=> L-Serine + Orthophosphate (R00582, EC 3.1.3.3). Catalysed by phosphoserine phosphatase: cobC (M15_00110).

Proline biosynthesis, glutamate => proline (module M00015, complete in this genome):
Step 1: L-Glutamate <=> L-Glutamyl 5-phosphate. ATP + L-Glutamate <=> ADP + L-Glutamyl 5-phosphate (R00239, EC 2.7.2.11). Catalysed by glutamate 5-kinase: proB (M15_12570).
Step 2: L-Glutamyl 5-phosphate <=> L-Glutamate 5-semialdehyde. L-Glutamate 5-semialdehyde + Orthophosphate + NADP+ <=> L-Glutamyl 5-phosphate + NADPH + H+ (R03313, EC 1.2.1.41). Catalysed by glutamate-5-semialdehyde dehydrogenase: M15_12560.
Step 3: L-Glutamate 5-semialdehyde <=> (S)-1-Pyrroline-5-carboxylate. L-Glutamate 5-semialdehyde <=> (S)-1-Pyrroline-5-carboxylate + H2O (R03314). Non-enzymatic.
Step 4: (S)-1-Pyrroline-5-carboxylate <=> L-Proline. L-Proline + NADP+ <=> (S)-1-Pyrroline-5-carboxylate + NADPH + H+ (R01251, EC 1.5.1.2). Catalysed by pyrroline-5-carboxylate reductase: proC (M15_08730).

Pyruvate oxidation, pyruvate => acetyl-CoA (module M00307, complete in this genome):
Step 1: Pyruvate + Thiamin diphosphate => 2-(alpha-Hydroxyethyl)thiamine diphosphate. Pyruvate + Thiamin diphosphate <=> 2-(alpha-Hydroxyethyl)thiamine diphosphate + CO2 (R00014, EC 2.2.1.6). Catalysed by acetolactate synthase I/II/III large subunit: ilvB; acetolactate synthase I/III small subunit: ilvN.
Step 2: 2-(alpha-Hydroxyethyl)thiamine diphosphate + Enzyme N6-(lipoyl)lysine => [Dihydrolipoyllysine-residue acetyltransferase] S-acetyldihydrolipoyllysine + Thiamin diphosphate. Reaction R03270. No gene is listed for this step.
Step 3: [Dihydrolipoyllysine-residue acetyltransferase] S-acetyldihydrolipoyllysine => Acetyl-CoA + Enzyme N6-(dihydrolipoyl)lysine. Acetyl-CoA + Enzyme N6-(dihydrolipoyl)lysine <=> CoA + [Dihydrolipoyllysine-residue acetyltransferase] S-acetyldihydrolipoyllysine (R02569, EC 2.3.1.12). Catalysed by pyruvate dehydrogenase E2 component (dihydrolipoyllysine-residue acetyltransferase): M15_02920.
  Alternative to steps 1-3: Pyruvate <=> Acetyl-CoA. Pyruvate + CoA + NAD+ <=> Acetyl-CoA + CO2 + NADH + H+ (R00209, EC 1.2.1.104). Catalysed by dihydrolipoyl dehydrogenase: lpdA_1 (M15_10850), lpdA_2 (M15_11020); pyruvate dehydrogenase E2 component (dihydrolipoyllysine-residue acetyltransferase): M15_02920. Alternatively: 2 Reduced ferredoxin + Acetyl-CoA + CO2 + 2 H+ <=> 2 Oxidized ferredoxin + Pyruvate + CoA (R01196, EC 1.2.7.1, 1.2.7.11). Catalysed by pyruvate ferredoxin oxidoreductase alpha subunit: M15_22300; pyruvate ferredoxin oxidoreductase beta subunit: M15_22310; pyruvate ferredoxin oxidoreductase delta subunit: porD (M15_22290); pyruvate ferredoxin oxidoreductase gamma subunit: M15_22280; 2-oxoglutarate/2-oxoacid ferredoxin oxidoreductase subunit alpha: M15_07140, M15_10190; 2-oxoglutarate/2-oxoacid ferredoxin oxidoreductase subunit beta: M15_07150, M15_10180.
Step 4: Enzyme N6-(dihydrolipoyl)lysine <=> Enzyme N6-(lipoyl)lysine. Enzyme N6-(dihydrolipoyl)lysine + NAD+ <=> Enzyme N6-(lipoyl)lysine + NADH + H+ (R07618, EC 1.8.1.4). Catalysed by dihydrolipoyl dehydrogenase: lpdA_1, lpdA_2.

Arginine biosynthesis, ornithine => arginine (module M00844, complete in this genome):
Step 1: Carbamoyl phosphate + L-Ornithine <=> L-Citrulline. Carbamoyl phosphate + L-Ornithine <=> Orthophosphate + L-Citrulline (R01398, EC 2.1.3.3). Catalysed by ornithine carbamoyltransferase: argF (M15_08150).
Step 2: L-Citrulline + L-Aspartate <=> N-(L-Arginino)succinate. ATP + L-Citrulline + L-Aspartate <=> AMP + Diphosphate + N-(L-Arginino)succinate (R01954, EC 6.3.4.5). Catalysed by argininosuccinate synthase: argG (M15_11880).
Step 3: N-(L-Arginino)succinate <=> L-Arginine + Fumarate. N-(L-Arginino)succinate <=> Fumarate + L-Arginine (R01086, EC 4.3.2.1). Catalysed by argininosuccinate lyase: argH (M15_11870).

Cysteine biosynthesis, serine => cysteine (module M00021, complete in this genome):
Step 1: L-Serine <=> O-Acetyl-L-serine. L-Serine + Acetyl-CoA <=> O-Acetyl-L-serine + CoA (R00586, EC 2.3.1.30). Catalysed by serine O-acetyltransferase: M15_10540.
Step 2: O-Acetyl-L-serine + Hydrogen sulfide <=> L-Cysteine. O-Acetyl-L-serine + Hydrogen sulfide <=> L-Cysteine + Acetate (R00897, EC 2.5.1.47). Catalysed by cysteine synthase: cysK (M15_20060).

Phosphate acetyltransferase-acetate kinase pathway, acetyl-CoA => acetate (module M00579, complete in this genome):
Step 1: Acetyl-CoA <=> Acetyl phosphate. Acetyl-CoA + Orthophosphate <=> CoA + Acetyl phosphate (R00230, EC 2.3.1.8). Catalysed by phosphate acetyltransferase: pta (M15_08530).
Step 2: Acetyl phosphate <=> Acetate. ATP + Acetate <=> ADP + Acetyl phosphate (R00315, EC 2.7.2.1). Catalysed by acetate kinase: M15_08520, M15_17750.

Pentose phosphate pathway (Pentose phosphate cycle) (module M00004, partly present):
Step 1: beta-D-Glucose 6-phosphate <=> D-Glucono-1,5-lactone 6-phosphate. beta-D-Glucose 6-phosphate + NADP+ <=> D-Glucono-1,5-lactone 6-phosphate + NADPH + H+ (R02736, EC 1.1.1.363, 1.1.1.49). Catalysed by glucose-6-phosphate 1-dehydrogenase: zwf (M15_02100). Alternatively: beta-D-Glucose 6-phosphate + NAD+ <=> D-Glucono-1,5-lactone 6-phosphate + NADH + H+ (R10907, EC 1.1.1.363). Catalysed by glucose-6-phosphate 1-dehydrogenase: zwf.
Step 2: D-Glucono-1,5-lactone 6-phosphate <=> 6-Phospho-D-gluconate. Reaction R02035. No gene is listed for this step.
Step 3: 6-Phospho-D-gluconate <=> D-Ribulose 5-phosphate. 6-Phospho-D-gluconate + NADP+ <=> D-Ribulose 5-phosphate + CO2 + NADPH + H+ (R01528, EC 1.1.1.44). Catalysed by 6-phosphogluconate dehydrogenase: gndA (M15_16740). Alternatively: 6-Phospho-D-gluconate + NAD+ <=> D-Ribulose 5-phosphate + CO2 + NADH + H+ (R10221, EC 1.1.1.343). Catalysed by 6-phosphogluconate dehydrogenase: gndA.
Step 4: D-Ribulose 5-phosphate <=> D-Xylulose 5-phosphate. Reaction R01529 (rpe_1, rpe_2, rpe_3), as in step 4 of module M00007.
Step 5: From the product of step 3: D-Ribulose 5-phosphate <=> D-Ribose 5-phosphate. Reaction R01056 (rpiB_1, rpiB_2, rpiB_3), as in step 5 of module M00007.
Step 6: D-Ribose 5-phosphate + D-Xylulose 5-phosphate <=> Sedoheptulose 7-phosphate + D-Glyceraldehyde 3-phosphate. Reaction R01641 (M15_13170, M15_13180, M15_18450, M15_18460, tkt), as in step 3 of module M00007.
Step 7: Sedoheptulose 7-phosphate + D-Glyceraldehyde 3-phosphate <=> D-Erythrose 4-phosphate + D-Fructose 6-phosphate. Reaction R08575 (fsa), as in step 2 of module M00007.
Step 8: D-Erythrose 4-phosphate + D-Xylulose 5-phosphate <=> D-Fructose 6-phosphate + D-Glyceraldehyde 3-phosphate. Reaction R01067 (M15_13170, M15_13180, M15_18450, M15_18460, tkt), as in step 1 of module M00007.
Step 9: D-Fructose 6-phosphate <=> alpha-D-Glucose 6-phosphate. Reaction R13199 (M15_09740, pgiA), as in step 2 of module M00001.
Step 10: alpha-D-Glucose 6-phosphate <=> beta-D-Glucose 6-phosphate (R02739, EC 5.3.1.9). Catalysed by glucose-6-phosphate isomerase: M15_09740; glucose-6-phosphate isomerase, archaeal: pgiA.

Lysine biosynthesis, succinyl-DAP pathway, aspartate => lysine (module M00016, partly present):
Step 1: L-Aspartate <=> 4-Phospho-L-aspartate. Reaction R00480 (M15_09030, dapG), as in step 1 of module M00527.
Step 2: 4-Phospho-L-aspartate <=> L-Aspartate 4-semialdehyde. Reaction R02291 (M15_09020), as in step 2 of module M00527.
Step 3: L-Aspartate 4-semialdehyde <=> (2S,4S)-4-Hydroxy-2,3,4,5-tetrahydrodipicolinate. Reaction R10147 (dapA_1, hpaI, dapA_2, M15_13000, M15_13150), as in step 3 of module M00527.
Step 4: (2S,4S)-4-Hydroxy-2,3,4,5-tetrahydrodipicolinate <=> 2,3,4,5-Tetrahydrodipicolinate. Reaction R04198 (dapB), as in step 4 of module M00527. Alternatively: Reaction R04199 (dapB), as in step 4 of module M00527.
Step 5: 2,3,4,5-Tetrahydrodipicolinate <=> N-Succinyl-2-L-amino-6-oxoheptanedioate. Reaction R04365. No gene is listed for this step.
Step 6: N-Succinyl-2-L-amino-6-oxoheptanedioate <=> N-Succinyl-LL-2,6-diaminoheptanedioate. N-Succinyl-LL-2,6-diaminoheptanedioate + 2-Oxoglutarate <=> N-Succinyl-2-L-amino-6-oxoheptanedioate + L-Glutamate (R04475, EC 2.6.1.17). Catalysed by acetylornithine/N-succinyldiaminopimelate aminotransferase: M15_11890.
Step 7: N-Succinyl-LL-2,6-diaminoheptanedioate <=> LL-2,6-Diaminoheptanedioate. N-Succinyl-LL-2,6-diaminoheptanedioate + H2O <=> Succinate + LL-2,6-Diaminoheptanedioate (R02734, EC 3.5.1.18). Catalysed by succinyl-diaminopimelate desuccinylase: M15_13710.
Step 8: LL-2,6-Diaminoheptanedioate <=> meso-2,6-Diaminoheptanedioate. Reaction R02735 (dapF), as in step 6 of module M00527.
Step 9: meso-2,6-Diaminoheptanedioate <=> L-Lysine. Reaction R00451 (lysA), as in step 7 of module M00527.

Cobalamin biosynthesis, anaerobic, uroporphyrinogen III => sirohydrochlorin => cobyrinate a,c-diamide (module M00924, partly present):
Step 1: Uroporphyrinogen III <=> Precorrin 2. Reaction R03194. No gene is listed for this step.
Step 2: Precorrin 2 <=> Sirohydrochlorin. Reaction R03947. No gene is listed for this step.
Step 3: Sirohydrochlorin <=> Cobalt-sirohydrochlorin. Sirohydrochlorin + Cobalt ion <=> Cobalt-sirohydrochlorin + 2 H+ (R05807, EC 4.99.1.3). Catalysed by sirohydrochlorin cobaltochelatase: M15_02550.
Step 4: Cobalt-sirohydrochlorin <=> Cobalt-factor III. Cobalt-sirohydrochlorin + S-Adenosyl-L-methionine <=> Cobalt-factor III + S-Adenosyl-L-homocysteine (R05808, EC 2.1.1.151). Catalysed by precorrin-2/cobalt-factor-2 C20-methyltransferase: M15_02640.
Step 5: Cobalt-factor III <=> Cobalt-precorrin 4. S-Adenosyl-L-methionine + Cobalt-factor III + Reduced acceptor <=> S-Adenosyl-L-homocysteine + Cobalt-precorrin 4 + Acceptor (R11580, EC 2.1.1.272). Catalysed by cobalt-precorrin 5A hydrolase / cobalt-factor III methyltransferase / precorrin-3B C17-methyltransferase: M15_02630.
Step 6: Cobalt-precorrin 4 <=> Cobalt-precorrin 5A. Cobalt-precorrin 4 + S-Adenosyl-L-methionine <=> Cobalt-precorrin 5A + S-Adenosyl-L-homocysteine (R05810, EC 2.1.1.271). Catalysed by precorrin-4/cobalt-precorrin-4 C11-methyltransferase: cobM (M15_02620).
Step 7: Cobalt-precorrin 5A <=> Cobalt-precorrin 5B. Cobalt-precorrin 5A + H2O <=> Cobalt-precorrin 5B + Acetaldehyde (R07772, EC 3.7.1.12). Catalysed by cobalt-precorrin 5A hydrolase / cobalt-factor III methyltransferase / precorrin-3B C17-methyltransferase: M15_02630.
Step 8: Cobalt-precorrin 5B <=> Cobalt-precorrin 6. Cobalt-precorrin 5B + S-Adenosyl-L-methionine <=> Cobalt-precorrin 6 + S-Adenosyl-L-homocysteine (R07773, EC 2.1.1.195). Catalysed by cobalt-precorrin-5B (C1)-methyltransferase: cbiD (M15_02600).
Step 9: Cobalt-precorrin 6 <=> Cobalt-dihydro-precorrin 6. Reaction R05812. No gene is listed for this step.
Step 10: Cobalt-dihydro-precorrin 6 <=> Cobalt-precorrin 7. Cobalt-dihydro-precorrin 6 + S-Adenosyl-L-methionine <=> Cobalt-precorrin 7 + S-Adenosyl-L-homocysteine + CO2 (R07774, EC 2.1.1.196). Catalysed by precorrin-6B C5,15-methyltransferase / cobalt-precorrin-6B C5,C15-methyltransferase: M15_02610.
Step 11: Cobalt-precorrin 7 <=> Cobalt-precorrin 8. Cobalt-precorrin 7 + S-Adenosyl-L-methionine <=> Cobalt-precorrin 8 + S-Adenosyl-L-homocysteine (R07775, EC 2.1.1.289). Catalysed by precorrin-6B C5,15-methyltransferase / cobalt-precorrin-6B C5,C15-methyltransferase: M15_02610.
Step 12: Cobalt-precorrin 8 <=> Cobyrinate (R05814, EC 5.4.99.60). Catalysed by precorrin-8X/cobalt-precorrin-8 methylmutase: M15_02590.
Step 13: Cobyrinate <=> Cob(II)yrinate a,c diamide. Reaction R05815. No gene is listed for this step.

Cobalamin biosynthesis, cobyrinate a,c-diamide => cobalamin (module M00122, partly present):
Step 1: Cob(II)yrinate a,c diamide <=> Adenosyl cobyrinate a,c diamide. 2 ATP + 2 Cob(II)yrinate a,c diamide + [Reduced NADPH---hemoprotein reductase] <=> 2 Triphosphate + 2 Adenosyl cobyrinate a,c diamide + [Oxidized NADPH---hemoprotein reductase] (R12184, EC 2.5.1.17). Catalysed by cob(I)alamin adenosyltransferase: cobO (M15_07260).
Step 2: Adenosyl cobyrinate a,c diamide <=> Adenosyl cobyrinate hexaamide. Adenosyl cobyrinate a,c diamide + 4 L-Glutamine + 4 ATP + 4 H2O <=> Adenosyl cobyrinate hexaamide + 4 L-Glutamate + 4 Orthophosphate + 4 ADP (R05225, EC 6.3.5.10). Catalysed by adenosylcobyric acid synthase: M15_03110.
Step 3: Adenosyl cobyrinate hexaamide <=> Adenosyl cobinamide. ATP + Adenosyl cobyrinate hexaamide + (R)-1-Aminopropan-2-ol <=> ADP + Orthophosphate + Adenosyl cobinamide (R07302, EC 6.3.1.10). Catalysed by adenosylcobinamide-phosphate synthase: cbiB (M15_00120).
Step 4: Adenosyl cobinamide <=> Adenosyl cobinamide phosphate. Adenosyl cobinamide + ATP <=> Adenosyl cobinamide phosphate + ADP (R05221, EC 2.7.1.156). Catalysed by adenosylcobinamide kinase / adenosylcobinamide-phosphate guanylyltransferase: cobU (M15_00080). Alternatively: Adenosyl cobinamide + GTP <=> Adenosyl cobinamide phosphate + GDP (R06558, EC 2.7.1.156). Catalysed by adenosylcobinamide kinase / adenosylcobinamide-phosphate guanylyltransferase: cobU.
  Alternative to steps 3-4: Adenosyl cobyrinate hexaamide <=> Adenosyl cobinamide phosphate. Adenosyl cobyrinate hexaamide + D-1-Aminopropan-2-ol O-phosphate + ATP <=> Adenosyl cobinamide phosphate + ADP + Orthophosphate (R06529, EC 6.3.1.10). Catalysed by adenosylcobinamide-phosphate synthase: cbiB.
Step 5: Adenosyl cobinamide phosphate <=> Adenosine-GDP-cobinamide. Adenosyl cobinamide phosphate + GTP <=> Adenosine-GDP-cobinamide + Diphosphate (R05222, EC 2.7.7.62). Catalysed by adenosylcobinamide kinase / adenosylcobinamide-phosphate guanylyltransferase: cobU.
Step 6: New starting compound: Dimethylbenzimidazole <=> N1-(5-Phospho-alpha-D-ribosyl)-5,6-dimethylbenzimidazole. Reaction R04148. No gene is listed for this step.
Step 7: N1-(5-Phospho-alpha-D-ribosyl)-5,6-dimethylbenzimidazole <=> alpha-Ribazole. Reaction R04594. No gene is listed for this step.
Step 8: Adenosine-GDP-cobinamide + alpha-Ribazole <=> Cobamide coenzyme. Cobamide coenzyme + GMP <=> Adenosine-GDP-cobinamide + alpha-Ribazole (R05223, EC 2.7.8.26). Catalysed by adenosylcobinamide-GDP ribazoletransferase: M15_00090.

C5 isoprenoid biosynthesis, non-mevalonate pathway (module M00096, partly present):
Step 1: D-Glyceraldehyde 3-phosphate + Pyruvate <=> 1-Deoxy-D-xylulose 5-phosphate. Reaction R05636. No gene is listed for this step.
Step 2: 1-Deoxy-D-xylulose 5-phosphate <=> 2-C-Methyl-D-erythritol 4-phosphate. 2-C-Methyl-D-erythritol 4-phosphate + NADP+ <=> 1-Deoxy-D-xylulose 5-phosphate + NADPH + H+ (R05688, EC 1.1.1.267). Catalysed by 1-deoxy-D-xylulose-5-phosphate reductoisomerase: M15_07410.
Step 3: 2-C-Methyl-D-erythritol 4-phosphate <=> 4-(Cytidine 5'-diphospho)-2-C-methyl-D-erythritol. 2-C-Methyl-D-erythritol 4-phosphate + CTP <=> 4-(Cytidine 5'-diphospho)-2-C-methyl-D-erythritol + Diphosphate (R05633, EC 2.7.7.60). Catalysed by 2-C-methyl-D-erythritol 4-phosphate cytidylyltransferase: ispD (M15_13530).
Step 4: 4-(Cytidine 5'-diphospho)-2-C-methyl-D-erythritol <=> 2-Phospho-4-(cytidine 5'-diphospho)-2-C-methyl-D-erythritol. 4-(Cytidine 5'-diphospho)-2-C-methyl-D-erythritol + ATP <=> 2-Phospho-4-(cytidine 5'-diphospho)-2-C-methyl-D-erythritol + ADP (R05634, EC 2.7.1.148). Catalysed by 4-diphosphocytidyl-2-C-methyl-D-erythritol kinase: ispE (M15_11800).
Step 5: 2-Phospho-4-(cytidine 5'-diphospho)-2-C-methyl-D-erythritol <=> 2-C-Methyl-D-erythritol 2,4-cyclodiphosphate. 2-Phospho-4-(cytidine 5'-diphospho)-2-C-methyl-D-erythritol <=> 2-C-Methyl-D-erythritol 2,4-cyclodiphosphate + CMP (R05637, EC 4.6.1.12). Catalysed by 2-C-methyl-D-erythritol 2,4-cyclodiphosphate synthase: ispF (M15_13520).
Step 6: 2-C-Methyl-D-erythritol 2,4-cyclodiphosphate <=> 1-Hydroxy-2-methyl-2-butenyl 4-diphosphate. 2-C-Methyl-D-erythritol 2,4-cyclodiphosphate + 2 Reduced ferredoxin <=> 1-Hydroxy-2-methyl-2-butenyl 4-diphosphate + H2O + 2 Oxidized ferredoxin (R08689, EC 1.17.7.1). Catalysed by (E)-4-hydroxy-3-methylbut-2-enyl-diphosphate synthase: ispG (M15_07430). Alternatively: 1-Hydroxy-2-methyl-2-butenyl 4-diphosphate + H2O + Oxidized flavodoxin <=> 2-C-Methyl-D-erythritol 2,4-cyclodiphosphate + Reduced flavodoxin (R10859, EC 1.17.7.3). Catalysed by (E)-4-hydroxy-3-methylbut-2-enyl-diphosphate synthase: ispG.
Step 7: 1-Hydroxy-2-methyl-2-butenyl 4-diphosphate <=> Isopentenyl diphosphate. 1-Hydroxy-2-methyl-2-butenyl 4-diphosphate + 2 Reduced ferredoxin + 2 H+ <=> Isopentenyl diphosphate + 2 Oxidized ferredoxin + H2O (R05884, EC 1.17.7.4). Catalysed by 4-hydroxy-3-methylbut-2-en-1-yl diphosphate reductase: ispH (M15_07300).
Step 8: Isopentenyl diphosphate <=> Dimethylallyl diphosphate. Reaction R01123. No gene is listed for this step.

Tryptophan biosynthesis, chorismate => tryptophan (module M00023, partly present):
Step 1: Chorismate <=> Anthranilate. Chorismate + Ammonia <=> Anthranilate + Pyruvate + H2O (R00985, EC 4.1.3.27). Catalysed by anthranilate synthase component I: trpE (M15_21570). Alternatively: Chorismate + L-Glutamine <=> Anthranilate + Pyruvate + L-Glutamate (R00986, EC 4.1.3.27). Catalysed by anthranilate synthase component I: trpE.
Step 2: Anthranilate <=> N-(5-Phospho-D-ribosyl)anthranilate. N-(5-Phospho-D-ribosyl)anthranilate + Diphosphate <=> Anthranilate + 5-Phospho-alpha-D-ribose 1-diphosphate (R01073, EC 2.4.2.18). Catalysed by anthranilate phosphoribosyltransferase: trpD (M15_21590).
Step 3: N-(5-Phospho-D-ribosyl)anthranilate <=> 1-(2-Carboxyphenylamino)-1-deoxy-D-ribulose 5-phosphate (R03509, EC 5.3.1.24). Catalysed by phosphoribosylanthranilate isomerase: M15_21610.
Step 4: 1-(2-Carboxyphenylamino)-1-deoxy-D-ribulose 5-phosphate <=> Indoleglycerol phosphate. 1-(2-Carboxyphenylamino)-1-deoxy-D-ribulose 5-phosphate <=> Indoleglycerol phosphate + CO2 + H2O (R03508, EC 4.1.1.48). Catalysed by indole-3-glycerol phosphate synthase: trpC (M15_21600).
Step 5: Indoleglycerol phosphate <=> L-Tryptophan. L-Serine + Indoleglycerol phosphate <=> L-Tryptophan + D-Glyceraldehyde 3-phosphate + H2O (R02722, EC 4.2.1.20). Catalysed by tryptophan synthase alpha chain: trpA (M15_21630); tryptophan synthase beta chain: trpB (M15_21620); tryptophan synthase beta chain: M15_09650.

De novo pyrimidine biosynthesis, glutamine (+ PRPP) => UMP (module M00051, partly present):
Step 1: L-Glutamine <=> Carbamoyl phosphate. 2 ATP + L-Glutamine + HCO3- + H2O <=> 2 ADP + Orthophosphate + L-Glutamate + Carbamoyl phosphate (R00575, EC 6.3.5.5). Catalysed by carbamoyl-phosphate synthase large subunit: carB (M15_10210); carbamoyl-phosphate synthase small subunit: carA (M15_10220).
Step 2: Carbamoyl phosphate <=> N-Carbamoyl-L-aspartate. Carbamoyl phosphate + L-Aspartate <=> Orthophosphate + N-Carbamoyl-L-aspartate (R01397, EC 2.1.3.2). Catalysed by aspartate carbamoyltransferase catalytic subunit: M15_13770.
Step 3: N-Carbamoyl-L-aspartate <=> (S)-Dihydroorotate. (S)-Dihydroorotate + H2O <=> N-Carbamoyl-L-aspartate (R01993, EC 3.5.2.3). Catalysed by dihydroorotase: M15_13760.
Step 4: (S)-Dihydroorotate <=> Orotate. (S)-Dihydroorotate + NAD+ <=> Orotate + H+ + NADH (R01869, EC 1.3.1.14). Catalysed by dihydroorotate dehydrogenase electron transfer subunit: M15_13740; dihydroorotate dehydrogenase (NAD+) catalytic subunit: M15_13730.
Step 5: Orotate + 5-Phospho-alpha-D-ribose 1-diphosphate <=> Orotidine 5'-phosphate. Orotidine 5'-phosphate + Diphosphate <=> Orotate + 5-Phospho-alpha-D-ribose 1-diphosphate (R01870, EC 2.4.2.10). Catalysed by orotate phosphoribosyltransferase: pyrE (M15_13720).
Step 6: Orotidine 5'-phosphate <=> UMP. Orotidine 5'-phosphate <=> UMP + CO2 (R00965, EC 4.1.1.23). Catalysed by orotidine-5'-phosphate decarboxylase: pyrF (M15_13750).

KDO2-lipid A biosynthesis, Raetz pathway, LpxL-LpxM type (module M00060, partly present):
Step 1: UDP-N-acetyl-alpha-D-glucosamine <=> UDP-3-O-(3-hydroxytetradecanoyl)-N-acetylglucosamine. (3R)-3-Hydroxytetradecanoyl-[acyl-carrier protein] + UDP-N-acetyl-alpha-D-glucosamine <=> Acyl-carrier protein + UDP-3-O-(3-hydroxytetradecanoyl)-N-acetylglucosamine (R04567, EC 2.3.1.129). Catalysed by UDP-N-acetylglucosamine acyltransferase: lpxA (M15_03430).
Step 2: UDP-3-O-(3-hydroxytetradecanoyl)-N-acetylglucosamine <=> UDP-3-O-(3-hydroxytetradecanoyl)-D-glucosamine. UDP-3-O-(3-hydroxytetradecanoyl)-N-acetylglucosamine + H2O <=> UDP-3-O-(3-hydroxytetradecanoyl)-D-glucosamine + Acetate (R04587, EC 3.5.1.108). Catalysed by UDP-3-O-[3-hydroxymyristoyl] N-acetylglucosamine deacetylase: lpxC (M15_03420).
Step 3: UDP-3-O-(3-hydroxytetradecanoyl)-D-glucosamine <=> UDP-2,3-bis(3-hydroxytetradecanoyl)glucosamine. UDP-3-O-(3-hydroxytetradecanoyl)-D-glucosamine + (3R)-3-Hydroxytetradecanoyl-[acyl-carrier protein] <=> UDP-2,3-bis(3-hydroxytetradecanoyl)glucosamine + Acyl-carrier protein (R04550, EC 2.3.1.191). Catalysed by UDP-3-O-[3-hydroxymyristoyl] glucosamine N-acyltransferase: lpxD (M15_03410).
Step 4: UDP-2,3-bis(3-hydroxytetradecanoyl)glucosamine <=> Lipid X. UDP-2,3-bis(3-hydroxytetradecanoyl)glucosamine + H2O <=> UMP + Lipid X (R04549, EC 3.6.1.54). Catalysed by UDP-2,3-diacylglucosamine hydrolase: M15_03440.
Step 5: UDP-2,3-bis(3-hydroxytetradecanoyl)glucosamine + Lipid X <=> Lipid A disaccharide. UDP-2,3-bis(3-hydroxytetradecanoyl)glucosamine + Lipid X <=> UDP + Lipid A disaccharide (R04606, EC 2.4.1.182). Catalysed by lipid-A-disaccharide synthase: lpxB (M15_03450).
Step 6: Lipid A disaccharide <=> 2,3,2'3'-Tetrakis(3-hydroxytetradecanoyl)-D-glucosaminyl-1,6-beta-D-glucosamine 1,4'-bisphosphate. Reaction R04657. No gene is listed for this step.
Step 7: 2,3,2'3'-Tetrakis(3-hydroxytetradecanoyl)-D-glucosaminyl-1,6-beta-D-glucosamine 1,4'-bisphosphate <=> 3-Deoxy-D-manno-octulosonyl-lipid IV(A). Reaction R04658. No gene is listed for this step.
Step 8: 3-Deoxy-D-manno-octulosonyl-lipid IV(A) <=> KDO2-lipid IVA. Reaction R05074. No gene is listed for this step.
Step 9: KDO2-lipid IVA <=> Lauroyl-KDO2-lipid IV(A). Dodecanoyl-[acyl-carrier protein] + KDO2-lipid IVA <=> Lauroyl-KDO2-lipid IV(A) + Acyl-carrier protein (R05146, EC 2.3.1.241). Catalysed by Kdo2-lipid IVA lauroyltransferase/acyltransferase: M15_17400.
Step 10: Lauroyl-KDO2-lipid IV(A) <=> KDO2-lipid A. Reaction R05075. No gene is listed for this step.

Pimeloyl-ACP biosynthesis, BioC-BioH pathway, malonyl-ACP => pimeloyl-ACP (module M00572, partly present):
Step 1: Malonyl-[acyl-carrier protein] <=> Malonyl-[acp] methyl ester. Reaction R09543. No gene is listed for this step.
Step 2: Malonyl-[acp] methyl ester <=> 3-Ketoglutaryl-[acp] methyl ester. Malonyl-[acp] methyl ester + Malonyl-[acyl-carrier protein] <=> 3-Ketoglutaryl-[acp] methyl ester + CO2 + Acyl-carrier protein (R10115, EC 2.3.1.179). Catalysed by 3-oxoacyl-[acyl-carrier-protein] synthase II: fabF.
Step 3: 3-Ketoglutaryl-[acp] methyl ester <=> 3-Hydroxyglutaryl-[acp] methyl ester. 3-Ketoglutaryl-[acp] methyl ester + NADPH + H+ <=> 3-Hydroxyglutaryl-[acp] methyl ester + NADP+ (R10116, EC 1.1.1.100). Catalysed by 3-oxoacyl-[acyl-carrier protein] reductase: M15_02190, fabG_1, fabG_2, fabG_3.
